One subsystem of EMBL GEMs Fournierella massiliensis AM2, a genome-scale metabolic model of Fournierella massiliensis AM2: 9 reactions and 9 genes.
The model file names no subsystems; reactions are grouped by the subsystem or pathway that their identifiers have in BiGG, VMH, KEGG or MetaCyc, so a group may be only a fragment of its pathway.

1. Alanine racemase, EC 5.1.1.1
   L-Alanine <=> D-Alanine  (cytosol)
   Genes: WP_058967084.1

2. L-alanine transaminase, EC 2.6.1.2
   2-Oxoglutarate + L-Alanine <=> L-Glutamate + Pyruvate  (cytosol)
   Genes: WP_058963197.1

3. Aspartate transaminase, EC 2.6.1.1
   2-Oxoglutarate + L-Aspartate <=> L-Glutamate + Oxaloacetate  (cytosol)
   Genes: WP_058965224.1

4. Aspartate semialdehyde dehydrogenase  irreversible, EC 1.2.1.11
   4-Phospho-L-aspartate + H+ + NADPH => L-Aspartate 4-semialdehyde + NADP+ + Phosphate  (cytosol)
   Genes: WP_058962973.1

5. L-asparaginase, EC 3.5.1.38
   L-Asparagine + H2O => L-Aspartate + Ammonium  (periplasm)
   Genes: WP_058963153.1

6. L-asparaginase, EC 3.5.1.38
   L-Asparagine + H2O => L-Aspartate + Ammonium  (cytosol)
   Genes: WP_058963153.1

7. Asparagine synthase (glutamine-hydrolysing), EC 6.3.5.4
   L-Aspartate + ATP + L-Glutamine + H2O => AMP + L-Asparagine + L-Glutamate + H+ + Diphosphate  (cytosol)
   Genes: WP_058967128.1

8. Asparagine synthetase, EC 6.3.1.1
   L-Aspartate + ATP + Ammonium => AMP + L-Asparagine + H+ + Diphosphate  (cytosol)
   Genes: asnA [WP_058963110_1] or WP_058966015.1

9. L-aspartate oxidase, EC 1.4.3.2
   L-Aspartate + H2O + O2 => Hydrogen peroxide + Ammonium + Oxaloacetate  (cytosol)
   Genes: WP_077138507.1

Genes: WP_058967084.1, WP_058963197.1, WP_058962973.1, WP_058963153.1, WP_058967128.1, asnA, WP_058966015.1, WP_077138507.1, WP_058965224.1

Subsystem: Alanine and Aspartate Metabolism